One subsystem of NP_bin_45_pep (JianfengLiu1/Biohydrogen_GEMs_iMeta), a genome-scale metabolic model of an organism or community that the file does not name: 15 reactions and 2 genes.
The model file names no subsystems; reactions are grouped by the subsystem or pathway that their identifiers have in BiGG, VMH, KEGG or MetaCyc, so a group may be only a fragment of its pathway.

- H2O + Two disacharide linked murein units, tripeptide crosslinked tetrapeptide (A2pm->D-ala) (middle of chain) → Two linked disacharide tetrapeptide and tripeptide murein units (uncrosslinked, middle of chain) in the periplasm. Murein D,D-endopeptidase (murein3px4p) (periplasm), no gene assigned.
- Two linked disacharide tetrapeptide and tripeptide murein units (uncrosslinked, middle of chain) → N-Acetyl-D-glucosamine(anhydrous)N-Acetylmuramyl-tripeptide + N-Acetyl-D-glucosamine(anhydrous)N-Acetylmuramyl-tetrapeptide in the periplasm. Murein lytic transglycosylase (murein4p3p) (periplasm), no gene assigned.
- N-Acetyl-D-glucosamine(anhydrous)N-Acetylmuramyl-tripeptide [periplasm] + H+ [periplasm] → N-Acetyl-D-glucosamine(anhydrous)N-Acetylmuramyl-tripeptide [cytosol] + H+ [cytosol]. GlcNAc-anhMurNAc tripeptide transport in via proton symport (periplasm), no gene assigned.
- N-Acetyl-D-glucosamine(anhydrous)N-Acetylmuramyl-tripeptide + H2O → N-Acetyl-D-glucosamine + 1,6-anhydrous-N-Acetylmuramyl-tripeptide in the cytosol. N-Acetyl-D-glucosamine(anhydrous)N-Acetylmuramyl-tripeptide beta -1,4-N-acetylglucosaminidase, encoded by NP_bin_45_GM001063.
- N-Acetyl-D-glucosamine + ATP → N-Acetyl-D-glucosamine 6-phosphate + ADP + H+ in the cytosol. N-acetylglucosamine kinase (EC 2.7.1.59), no gene assigned.
- 1,6-anhydrous-N-Acetylmuramyl-tripeptide + H2O → L-alanine-D-glutamate-meso-2,6-diaminoheptanedioate + 1,6-anhydrous-N-Acetylmuramate in the cytosol. Anhydrous-N-Acetylmuramyl-tripeptide amidase, no gene assigned.
- L-alanine-D-glutamate-meso-2,6-diaminoheptanedioate + H2O → Meso-2,6-Diaminoheptanedioate + L-alanine-D-glutamate in the cytosol. L-alanyl-gamma-D-glutamyl-meso-diaminopimelate hydrolase, no gene assigned.
- L-alanine-D-glutamate ⇌ L-alanine-L-glutamate in the cytosol. L-alanyl-gamma-glutamate epimerase (EC 5.1.1.20), no gene assigned.
- L-alanine-L-glutamate + H2O → L-Alanine + L-Glutamate in the cytosol. L-alanyl-gamma-L-glutamate peptidase (EC 3.4.13.18), encoded by NP_bin_45_GM001768.
- 1,6-anhydrous-N-Acetylmuramate + ATP + H2O → N-acetylmuramate 6-phosphate + ADP + H+ in the cytosol. 1,6-anhydrous-N-Acetylmuramate kinase, no gene assigned.
- N-Acetyl-D-glucosamine(anhydrous)N-Acetylmuramyl-tetrapeptide [periplasm] + H+ [periplasm] → N-Acetyl-D-glucosamine(anhydrous)N-Acetylmuramyl-tetrapeptide [cytosol] + H+ [cytosol]. GlcNAc-anhMurNAc tetrapeptide transport in via proton symport (periplasm), no gene assigned.
- N-Acetyl-D-glucosamine(anhydrous)N-Acetylmuramyl-tetrapeptide + H2O → L-alanine-D-glutamate-meso-2,6-diaminoheptanedioate-D-alanine + N-Acetyl-D-glucosamine(anhydrous)N-Acetylmuramic acid in the cytosol. N-Acetyl-D-glucosamine(anhydrous)N-Acetylmuramyl-tetrapeptide amidase, no gene assigned.
- L-alanine-D-glutamate-meso-2,6-diaminoheptanedioate-D-alanine + ATP + UDP-N-acetylmuramate → ADP + H+ + Phosphate + UDP-N-acetylmuramoyl-L-alanyl-D-gamma-glutamyl-meso-2,6-diaminopimelate-D-alanine in the cytosol. UDP-N-acetylmuramate:L-alanyl-gamma-D-glutamyl-meso-diaminopimelate-D-alanine ligase, no gene assigned.
- H2O + UDP-N-acetylmuramoyl-L-alanyl-D-gamma-glutamyl-meso-2,6-diaminopimelate-D-alanine → D-Alanine + UDP-N-acetylmuramoyl-L-alanyl-D-gamma-glutamyl-meso-2,6-diaminopimelate in the cytosol. UDP-N-acetylmuramoyl-L-alanyl-D-gamma-glutamyl-meso-2,6-diaminopimelate-D-alanine L,D-carboxypeptidase, no gene assigned.
- N-Acetyl-D-glucosamine(anhydrous)N-Acetylmuramic acid + H2O → N-Acetyl-D-glucosamine + 1,6-anhydrous-N-Acetylmuramate in the cytosol. N-Acetyl-D-glucosamine(anhydrous)N-Acetylmuramyl beta -1,4-N-acetylglucosaminidase, encoded by NP_bin_45_GM001063.

Genes: NP_bin_45_GM001063, NP_bin_45_GM001768

Subsystem: Murein Recycling